# RNA polymerase - Mycobacterium sp. MOTT36Y
KEGG pathway mmm03020
Organism: Mycobacterium sp. MOTT36Y (Prokaryotes > Bacteria > Actinomycetota > Mycobacterium)
Genes are placed on KEGG's reference pathway by orthology. The organism may not use every step.
Class: Genetic Information Processing > Transcription

Genes:
* W7S_21410: DNA-directed RNA polymerase subunit alpha [K03040; EC 2.7.7.6]
* rpoB (W7S_22150): DNA-directed RNA polymerase subunit beta [K03043; EC 2.7.7.6]
* W7S_22145: DNA-directed RNA polymerase subunit beta' [K03046; EC 2.7.7.6]
* rpoZ (W7S_16180): DNA-directed RNA polymerase subunit omega [K03060; EC 2.7.7.6]
